1290428.3 (emmamglass/PATHGENN): Ubiquinone and other terpenoid-quinone biosynthesis
Organism: Rickettsia prowazekii str. Breinl
16 reactions and 11 genes.
The model file names no subsystems; reactions are grouped by the subsystem or pathway that their identifiers have in BiGG, VMH, KEGG or MetaCyc, so a group may be only a fragment of its pathway.
Gene identifiers with a prefix, such as rpr:RP091, appear to be sequence matches in KEGG and can belong to other species.

reaction | equation | compartment | EC | gene rule | PMID
Tyrosine Transaminase | L-Tyrosine + 2-Oxoglutarate <-> p-hydroxyphenylpyruvate + L-Glutamate | cytosol | 2.6.1.1, 2.6.1.5, 2.6.1.57 | rpr:RP091 | -
R05614 | 2-Octaprenyl-3-methyl-5-hydroxy-6-methoxy-1,4-benzoquinone + S-Adenosyl-L-methionine <-> Ubiquinone-8 + S-Adenosyl-homocysteine + 3 H+ | cytosol | 2.1.1.64 | aft:BBF96_13790 or rpr:RP622 or rdp:RD2015_1867 | -
S-Adenosyl-L-Methionine:3-(All-Trans-Octaprenyl)Benzene-1,2-Diol 2-O-Methyltransferase | 2-Octaprenyl-6-hydroxyphenol + S-Adenosyl-L-methionine <-> 2-Octaprenyl-6-methoxyphenol + S-Adenosyl-homocysteine + H+ | cytosol | 2.1.1.222 | aft:BBF96_13790 or rpr:RP622 or rdp:RD2015_1867 | -
S-Adenosyl-L-Methionine:3-Polyprenylcatechol 1-O-Methyltransferase; | 3-Polyprenylcatechol + S-Adenosyl-L-methionine <-> 2-Polyprenyl-6-methoxyphenol + S-Adenosyl-homocysteine + H+ | cytosol | 2.1.1.-, 2.1.1.222 | aft:BBF96_13790 or rpr:RP622 or rdp:RD2015_1867 | -
R08781 | S-Adenosyl-L-methionine + 2-Polyprenyl-3-methyl-5-hydroxy-6-methoxy-1,4-benzoquinone <-> S-Adenosyl-homocysteine + Q | cytosol | 2.1.1.114, 2.1.1.64 | aft:BBF96_13790 or rpr:RP622 or rdp:RD2015_1867 | -
R08774 | 2-Polyprenyl-6-methoxy-1,4-benzoquinone + S-Adenosyl-L-methionine <-> 2-Polyprenyl-3-methyl-6-methoxy-1,4-benzoquinone + S-Adenosyl-homocysteine + H+ | cytosol | 2.1.1.201 | rpo:MA1_03260 | -
S-Adenosyl-L-Methione:Demethylmenaquinone Methyltransferase | 2dmmq7 + S-Adenosyl-L-methionine <-> S-Adenosyl-homocysteine + H+ + mql7 | cytosol | 2.1.1.163 | rpo:MA1_03260 | -
S-adenosyl-L-methione:demethylmenaquinol methyltransferase | Demethylmenaquinol + S-Adenosyl-L-methionine <-> S-Adenosyl-homocysteine + H+ + Menaquinol | cytosol | 2.1.1.163 | rpo:MA1_03260 | -
Nadh:Menaquinone Oxidoreductase | mql7 + NADH + H+ <-> Menaquinol + NAD | cytosol | 1.6.5.2 | dat:HRM2_16600 | -
R08775 | 2-Polyprenyl-3-methyl-6-methoxy-1,4-benzoquinone + NADPH + O2 <-> 2-Polyprenyl-3-methyl-5-hydroxy-6-methoxy-1,4-benzoquinone + H2O + NADP | cytosol | 1.14.13.- | rpl:H375_4330 | -
R08773 | O2 + 2-Polyprenyl-6-methoxyphenol <-> 2-Polyprenyl-6-methoxy-1,4-benzoquinone + H2O | cytosol | 1.14.13.- | rpo:MA1_02680 | -
rxn03397_c | 2-Octaprenyl-6-methoxy-1,4-benzoquinone + S-Adenosyl-L-methionine -> 2-Octaprenyl-3-methyl-6-methoxy-1,4-benzoquinone + S-Adenosyl-homocysteine + H+ | cytosol | 2.1.1.201 | rpo:MA1_03260 | -
rxn04674 | Demethylphylloquinone + S-Adenosyl-L-methionine -> Vitamin K1 + S-Adenosyl-homocysteine + H+ | cytosol | 2.1.1.163 | rpo:MA1_03260 | -
All-Trans-Octaprenyl-Diphosphate:4-Hydroxybenzoate 3-Octaprenyltransferase | 4-Hydroxybenzoate + Farnesylfarnesylgeraniol -> 3-Octaprenyl-4-hydroxybenzoate + PPi + H+ | cytosol | 2.5.1.-, 2.5.1.39 | rpl:H375_8460 | -
Polyisopentenylpyrolinate:4-hydroxybenzoate nonaprenyltransferase | Polyprenyl diphosphate + 4-Hydroxybenzoate <-> 4-Hydroxy-3-polyprenylbenzoate + PPi + H+ | cytosol | 2.5.1.-, 2.5.1.39 | rpl:H375_8460 | -
4-hydroxy-3-polyprenylbenzoate carboxy-lyase | 2-Polyprenylphenol + CO2 <-> H+ + 4-Hydroxy-3-polyprenylbenzoate | cytosol | 4.1.1.- | rpl:H375_7030 or rpr:RP541 | -

Genes: rpr:RP091, dat:HRM2_16600, rpl:H375_4330, aft:BBF96_13790, rpr:RP622, rdp:RD2015_1867, rpo:MA1_03260, rpo:MA1_02680, rpl:H375_8460, rpl:H375_7030, rpr:RP541